PlantCoreMetabolism v1.3.0 (cropsinsilico/tissue-specific-FBA-models): glucose and glucose-1-phosphate degradation
Organism: an organism or community that the file does not name
4 reactions.

1. PHOSPHOGLUCMUT-RXN:|Phosphoglucomutase|, EC 5.4.2.2
   GLC-1-P <=> GLC-6-P  (plastid)

2. PHOSPHOGLUCMUT-RXN:|Phosphoglucomutase|, EC 5.4.2.2
   GLC-1-P <=> GLC-6-P  (cytoplasm)

3. GLUCOKIN-RXN:Glucokinase, EC 2.7.1.2
   0.65 ATP + beta-D-Glucose + 0.35 aATP => GLC-6-P + 0.85 H+ + 0.5 aADP + 0.5 ADP  (cytoplasm)

4. GLUCOKIN-RXN:Glucokinase, EC 2.7.1.2
   0.1 aATP + 0.9 ATP + beta-D-Glucose => 0.9 H+ + 0.8 ADP + 0.2 aADP + GLC-6-P  (plastid)